Alanine, aspartate and glutamate metabolism in Archaeoglobus fulgidus (strain ATCC 49558 / VC-16 / DSM 4304 / JCM 9628 / NBRC 100126)
Subsystem of Path2Models BMID000000140871, a genome-scale metabolic model of Archaeoglobus fulgidus (strain ATCC 49558 / VC-16 / DSM 4304 / JCM 9628 / NBRC 100126). It holds 21 reactions and 35 genes.
The model assigns no subsystems; reactions are grouped by the KEGG pathway of their KEGG reaction, so a group may be only a fragment of its pathway. Arrows are two-way because the pipeline did not curate directions.

1. 5-phosphoribosylamine:diphosphate phospho-alpha-D-ribosyltransferase (glutamate-amidating) (MNXR55597_i), EC 2.4.2.14
   H2O + L-glutamine zwitterion + 5-phosphoribosyl diphosphate <=> diphosphate(3-) + 5-phosphonato-D-ribosylaminium(1-) + L-glutamate  (intracellular)
   Genes: purF or MetaCyc_GJBC_892_MONOMER

2. hydrogen-carbonate:L-glutamine amido-ligase (ADP-forming, carbamate-phosphorylating) (MNXR33037_i), EC 6.3.5.5
   H2O + 2 ATP + L-glutamine zwitterion + bicarbonate <=> 2 H(+) + carbamoyl phosphate(2-) + 2 ADP + L-glutamate + phosphate  (intracellular)
   Genes: carA or carB or MetaCyc_GJBC_1299_MONOMER or MetaCyc_GJBC_1298_MONOMER

3. carbamoyl-phosphate:L-aspartate carbamoyltransferase (MNXR856_i), EC 2.1.3.2
   H(+) + N-carbamoyl-L-aspartate(2-) + phosphate <=> carbamoyl phosphate(2-) + L-aspartate(1-)  (intracellular)
   Genes: pyrB or pyrI or MetaCyc_GJBC_110_MONOMER or MetaCyc_GJBC_111_MONOMER

4. IMP:L-aspartate ligase (GDP-forming) (MNXR54990_i), EC 6.3.4.4
   H(+) + IMP(2-) + L-aspartate(1-) + GTP <=> 2 H(+) + GDP(2-) + N(6)-(1,2-dicarboxylatoethyl)-AMP(4-) + phosphate  (intracellular)
   Genes: AF_RS04265 or MetaCyc_GJBC_859_MONOMER

5. N6-(1,2-dicarboxyethyl)AMP AMP-lyase (fumarate-forming) (MNXR514_i), EC 4.3.2.2
   AMP + fumarate(2-) <=> N(6)-(1,2-dicarboxylatoethyl)-AMP(4-)  (intracellular)
   Genes: purB or MetaCyc_GJBC_2289_MONOMER

6. L-aspartate:L-glutamine amido-ligase (AMP-forming) (MNXR33036_i), EC 6.3.5.4
   H2O + ATP + L-glutamine zwitterion + L-aspartate(1-) <=> H(+) + diphosphate(3-) + AMP + L-asparagine zwitterion + L-glutamate  (intracellular)
   Genes: AF_RS07260 or MetaCyc_GJBC_1470_MONOMER

7. L-aspartate:ammonia ligase (AMP-forming) (MNXR844_i), EC 6.3.1.1, 6.3.5.4
   H(+) + diphosphate(3-) + AMP + L-asparagine zwitterion <=> NH4(+) + ATP + L-aspartate(1-)  (intracellular)
   Genes: AF_RS07260 or MetaCyc_GJBC_1470_MONOMER

8. L-Aspartate:2-oxoglutarate aminotransferase (MNXR32641_i), EC 2.6.1.1
   oxaloacetate + L-glutamate <=> 2-oxoglutarate + L-aspartate(1-)  (intracellular)
   Genes: AF_RS10720 or AF_RS11925 or MetaCyc_GJBC_1448_MONOMER or MetaCyc_GJBC_1658_MONOMER or MetaCyc_GJBC_2414_MONOMER or MetaCyc_GJBC_420_MONOMER or MetaCyc_GJBC_2173_MONOMER

9. L-glutamate:NAD+ oxidoreductase (transaminating) (MNXR31608_i), EC 1.4.1.14
   H(+) + NADH(2-) + 2-oxoglutarate + L-glutamine zwitterion <=> NAD(+) + 2 L-glutamate  (intracellular)
   Genes: AF_RS10720 or AF_RS11925 or AF_RS07260 or MetaCyc_GJBC_975_MONOMER

10. L-Glutamate:ammonia ligase (ADP-forming) (MNXR32767_i), EC 6.3.1.2
   H(+) + L-glutamine zwitterion + ADP + phosphate <=> NH4(+) + ATP + L-glutamate  (intracellular)
   Genes: glnA or MetaCyc_GJBC_971_MONOMER

11. L-Glutamine amidohydrolase (MNXR32746_i), EC 1.4.1.13, 1.4.7.1, 3.5.1.2, 3.5.1.38, 4.3.3.6, 6.3.5.4, 6.3.5.5
   H2O + L-glutamine zwitterion <=> NH4(+) + L-glutamate  (intracellular)
   Genes: glnA or MetaCyc_GJBC_521_MONOMER or MetaCyc_GJBC_975_MONOMER or MetaCyc_GJBC_1299_MONOMER or MetaCyc_GJBC_1470_MONOMER or MetaCyc_GJBC_1298_MONOMER

12. L-glutamine:D-fructose-6-phosphate isomerase (deaminating) (MNXR37162_i), EC 2.6.1.16
   L-glutamine zwitterion + beta-D-fructofuranose 6-phosphate(2-) <=> 2-ammonio-2-deoxy-D-glucopyranose 6-phosphate(1-) + L-glutamate  (intracellular)
   Genes: cobB2 or cobB1

13. L-Glutamate:NADP+ oxidoreductase (transaminating) (MNXR31609_i), EC 1.4.1.13
   H(+) + 2-oxoglutarate + L-glutamine zwitterion + NADPH <=> NADP(+) + 2 L-glutamate  (intracellular)
   Genes: AF_RS10720 or AF_RS11925 or AF_RS07260 or MetaCyc_GJBC_975_MONOMER

14. L-glutamate:NAD+ oxidoreductase (deaminating) (MNXR32818_i), EC 1.4.1.2, 1.4.1.3, 1.4.1.4
   H2O + NAD(+) + L-glutamate <=> H(+) + NADH(2-) + NH4(+) + 2-oxoglutarate  (intracellular)
   Genes: AF_RS10720 or AF_RS11925

15. L-Glutamate:NADP+ oxidoreductase (deaminating) (MNXR33333_i), EC 1.4.1.13, 1.4.1.2, 1.4.1.3, 1.4.1.4
   H2O + NADP(+) + L-glutamate <=> H(+) + NH4(+) + 2-oxoglutarate + NADPH  (intracellular)
   Genes: AF_RS10720 or AF_RS11925 or MetaCyc_GJBC_975_MONOMER

16. L-Asparagine amidohydrolase (MNXR842_i), EC 3.5.1.1, 3.5.1.38, 3.5.5.4
   NH4(+) + L-aspartate(1-) <=> L-asparagine zwitterion + H2O  (intracellular)
   Genes: AF_RS07260

17. Carbon-dioxide:ammonia ligase (ADP-forming,carbamate-phosphorylating) (MNXR6370_i), EC 6.3.4.16
   3 H(+) + carbamoyl phosphate(2-) + 2 ADP + phosphate <=> CO(2) + NH4(+) + H2O + 2 ATP  (intracellular)
   Genes: MetaCyc_GJBC_1299_MONOMER

18. L-Alanine:NAD+ oxidoreductase (deaminating) (MNXR621_i), EC 1.4.1.1
   H2O + L-alanine zwitterion + NAD(+) <=> H(+) + NADH(2-) + NH4(+) + pyruvate  (intracellular)
   Genes: MetaCyc_GJBC_1699_MONOMER

19. L-Citrulline:L-aspartate ligase (AMP-forming) (MNXR783_i), EC 6.3.4.5
   H(+) + diphosphate(3-) + AMP + (N(omega)-L-arginino)succinate(1-) <=> L-citrulline zwitterion + ATP + L-aspartate(1-)  (intracellular)
   Genes: AF_RS11345 or MetaCyc_GJBC_2300_MONOMER

20. aspartate racemase (MNXR6487_i), EC 5.1.1.13
   D-aspartate(1-) <=> L-aspartate(1-)  (intracellular)
   Genes: MetaCyc_GJBC_1453_MONOMER

21. 2-(Nomega-L-arginino)succinate arginine-lyase (fumarate-forming) (MNXR782_i), EC 4.3.2.1
   L-argininium(1+) + fumarate(2-) <=> (N(omega)-L-arginino)succinate(1-)  (intracellular)
   Genes: argH or MetaCyc_GJBC_904_MONOMER

Genes: purF, MetaCyc_GJBC_892_MONOMER, purB, MetaCyc_GJBC_2289_MONOMER, AF_RS04265, MetaCyc_GJBC_859_MONOMER, carA, carB, MetaCyc_GJBC_1299_MONOMER, MetaCyc_GJBC_1298_MONOMER, pyrB, pyrI, MetaCyc_GJBC_110_MONOMER, MetaCyc_GJBC_111_MONOMER, AF_RS07260, MetaCyc_GJBC_1470_MONOMER, AF_RS10720, AF_RS11925, MetaCyc_GJBC_1448_MONOMER, MetaCyc_GJBC_1658_MONOMER, MetaCyc_GJBC_2414_MONOMER, MetaCyc_GJBC_420_MONOMER, MetaCyc_GJBC_2173_MONOMER, AF_RS11345, MetaCyc_GJBC_2300_MONOMER, argH, MetaCyc_GJBC_904_MONOMER, glnA, MetaCyc_GJBC_971_MONOMER, MetaCyc_GJBC_521_MONOMER, MetaCyc_GJBC_975_MONOMER, cobB2, cobB1, MetaCyc_GJBC_1699_MONOMER, MetaCyc_GJBC_1453_MONOMER